One subsystem of Path2Models BMID000000141060, a genome-scale metabolic model of Burkholderia pseudomallei (strain 668): 12 reactions and 24 genes.
The model assigns no subsystems; reactions are grouped by the KEGG pathway of their KEGG reaction, so a group may be only a fragment of its pathway. Arrows are two-way because the pipeline did not curate directions.

reaction | equation | compartment | EC | gene rule | PMID
5,10-Methylenetetrahydrofolate:glycine hydroxymethyltransferase | (6R)-5,10-methylenetetrahydrofolate + H2O + glycine <-> L-serine + (6S)-5,6,7,8-tetrahydrofolate | intracellular | 2.1.2.1 | BURPS668_3196 or BURPS668_A0828 or BURPS668_3926 or MetaCyc_GJ9C_4804_MONOMER or MetaCyc_GJ9C_3189_MONOMER | -
alpha-Aminopropiononitrile aminohydrolase | H(+) + 2 H2O + alpha-aminopropionitrile <-> NH4(+) + alanine | intracellular | 3.5.5.1 | BURPS668_3289 | -
L-Asparagine amidohydrolase | NH4(+) + L-aspartate(1-) <-> L-asparagine zwitterion + H2O | intracellular | 3.5.1.1, 3.5.1.38, 3.5.5.4 | BURPS668_2265 or BURPS668_0719 or BURPS668_A0321 or BURPS668_A1004 or MetaCyc_GJ9C_5797_MONOMER or MetaCyc_GJ9C_2259_MONOMER | -
L-aspartate:ammonia ligase (AMP-forming) | H(+) + diphosphate(3-) + AMP + L-asparagine zwitterion <-> NH4(+) + ATP + L-aspartate(1-) | intracellular | 6.3.1.1, 6.3.5.4 | BURPS668_0719 or BURPS668_2265 or BURPS668_A0321 or BURPS668_A1004 or MetaCyc_GJ9C_718_MONOMER or MetaCyc_GJ9C_1899_MONOMER or MetaCyc_GJ9C_4316_MONOMER or MetaCyc_GJ9C_4975_MONOMER | -
gamma-Amino-gamma-cyanobutanoate aminohydrolase | 2 H2O + gamma-Amino-gamma-cyanobutanoate <-> NH4(+) + glutamate(1-) | intracellular | 3.5.5.1 | BURPS668_3289 | -
(5-Glutamyl)-peptide:amino-acid 5-glutamyltransferase | H2O + gamma-Glutamyl-beta-cyanoalanine <-> H(+) + 3-cyano-L-alaninate + L-glutamate | intracellular | 2.3.2.2 | BURPS668_0447 or BURPS668_A1823 | -
gamma-Glutamyl-beta-aminopropiononitrile amidohydrolase | H2O + gamma-glutamyl-beta-aminopropiononitrile <-> β-aminopropionitrile + L-glutamate | intracellular | 2.3.2.2 | BURPS668_0447 or BURPS668_A1823 | -
RXN-5341.c | H2O + linamarin <-> beta-D-glucose + 2-hydroxy-2-methylpropanenitrile | intracellular | 3.2.1.21 | BURPS668_A2327 or BURPS668_A2328 or MetaCyc_GJ9C_6252_MONOMER or MetaCyc_GJ9C_6253_MONOMER or MetaCyc_GJ9C_6759_MONOMER or MetaCyc_GJ9C_1080_MONOMER | -
RXN-9674.c | beta-D-glucose + (2R)-2-hydroxy-2-methylbutanenitrile <-> lotaustralin + H2O | intracellular | 3.2.1.21 | BURPS668_A2327 or BURPS668_A2328 or MetaCyc_GJ9C_6252_MONOMER or MetaCyc_GJ9C_6253_MONOMER or MetaCyc_GJ9C_6759_MONOMER or MetaCyc_GJ9C_1080_MONOMER | -
RXN-9588.c | H2O + dhurrin <-> beta-D-glucose + (S)-4-hydroxymandelonitrile | intracellular | 3.2.1.-, 3.2.1.21 | BURPS668_A2327 or BURPS668_A2328 | -
amygdalin beta-glucosidase | H2O + (R)-amygdalin <-> (R)-prunasin + D-glucopyranose | intracellular | 3.2.1.117, 3.2.1.21 | BURPS668_A2327 or BURPS668_A2328 | -
(R)-Prunasin beta-D-glucohydrolase | H2O + (R)-prunasin <-> mandelonitrile + D-glucopyranose | intracellular | 3.2.1.118, 3.2.1.21 | BURPS668_A2327 or BURPS668_A2328 | -

Genes: BURPS668_2265, BURPS668_0719, BURPS668_A0321, BURPS668_A1004, MetaCyc_GJ9C_5797_MONOMER, MetaCyc_GJ9C_2259_MONOMER, BURPS668_3196, BURPS668_A0828, BURPS668_3926, MetaCyc_GJ9C_4804_MONOMER, MetaCyc_GJ9C_3189_MONOMER, BURPS668_3289, BURPS668_0447, BURPS668_A1823, BURPS668_A2327, BURPS668_A2328, MetaCyc_GJ9C_6252_MONOMER, MetaCyc_GJ9C_6253_MONOMER, MetaCyc_GJ9C_6759_MONOMER, MetaCyc_GJ9C_1080_MONOMER, MetaCyc_GJ9C_718_MONOMER, MetaCyc_GJ9C_1899_MONOMER, MetaCyc_GJ9C_4316_MONOMER, MetaCyc_GJ9C_4975_MONOMER

Subsystem: Cyanoamino acid metabolism